One subsystem of Path2Models BMID000000142553, a genome-scale metabolic model of Emticicia oligotrophica (strain DSM 17448 / GPTSA100-15): 2 reactions and 3 genes.
The model assigns no subsystems; reactions are grouped by the KEGG pathway of their KEGG reaction, so a group may be only a fragment of its pathway. Arrows are two-way because the pipeline did not curate directions.

1. (S)-3-Hydroxybutanoyl-CoA hydro-lyase, EC 4.2.1.-, 4.2.1.116, 4.2.1.17, 4.2.1.55
   H2O + crotonoyl-CoA(4-) ⇌ (S)-3-hydroxybutanoyl-CoA(4-)  (intracellular)
   Genes: Emtol_0742 or Emtol_2000

2. 4-Nitrophenyl phosphate phosphohydrolase, EC 3.1.3.1, 3.1.3.2, 3.1.3.41
   H2O + 4-nitrophenyl phosphate ⇌ H(+) + 4-nitrophenolate + phosphate  (intracellular)
   Genes: Emtol_3066

Subsystem: Aminobenzoate degradation